Path2Models BMID000000141738: Aminoacyl-tRNA biosynthesis
Organism: Xanthomonas axonopodis pv. citri (strain 306)
24 reactions and 48 genes.
The model assigns no subsystems; reactions are grouped by the KEGG pathway of their KEGG reaction, so a group may be only a fragment of its pathway. Arrows are two-way because the pipeline did not curate directions.

- (6S)-5,6,7,8-tetrahydrofolate + N-formylmethionyl-tRNA(fMet) <=> 10-formyltetrahydrofolate(2-) + Met-tRNA(Met) in the intracellular. 10-Formyltetrahydrofolate:L-methionyl-tRNA N-formyltransferase (EC 2.1.2.9), encoded by XAC3800. KEGG R03940.
- H(+) + diphosphate(3-) + AMP + Met-tRNA(Met) <=> ATP + L-methionine zwitterion + tRNA(Met) in the intracellular. L-Methionine:tRNAMet ligase (AMP-forming) (EC 6.1.1.10), encoded by XAC1386 or MetaCyc_GH55_1386_MONOMER. KEGG R03659.
- H(+) + ATP + L-cysteine zwitterion + tRNA(Cys) <=> diphosphate(3-) + AMP + L-cysteinyl-tRNA(Cys) in the intracellular. L-Cysteine:tRNA(Cys) ligase (AMP-forming) (EC 6.1.1.16), encoded by XAC2354 or MetaCyc_GH55_2354_MONOMER. KEGG R03650.
- ATP + L-glutamate + tRNA(Glu) <=> diphosphate(3-) + AMP + L-glutamyl-tRNA(Glu) in the intracellular. L-glutamate:tRNA(Glu) ligase (AMP-forming) (EC 6.1.1.17, 6.1.1.24), encoded by XAC2847 or MetaCyc_GH55_2847_MONOMER. KEGG R05578.
- H2O + ATP + L-glutamine zwitterion + L-glutamyl-tRNA(Glu) <=> 2 H(+) + ADP + L-glutamate + Gln-tRNA(Gln) + phosphate in the intracellular. Glu-tRNA(Gln):L-glutamine amido-ligase(ADP-forming) (EC 6.3.5.7), encoded by XAC0306. KEGG R03905.
- H(+) + diphosphate(3-) + AMP + Gln-tRNA(Gln) <=> ATP + L-glutamine zwitterion + tRNA(Gln) in the intracellular. L-Glutamine:tRNA(Gln) ligase (AMP-forming) (EC 6.1.1.18), encoded by XAC0893 or MetaCyc_GH55_893_MONOMER. KEGG R03652.
- H2O + ATP + L-glutamine zwitterion + L-aspartyl-tRNA(Asn) <=> 2 H(+) + ADP + L-glutamate + Asn-tRNA(Asn) + phosphate in the intracellular. Asp-tRNA(Asn):L-glutamine amido-ligase (ADP-forming) (EC 6.3.5.6), encoded by XAC0306. KEGG R04212.
- H(+) + diphosphate(3-) + AMP + Asn-tRNA(Asn) <=> L-asparagine zwitterion + ATP + tRNA(Asn) in the intracellular. L-Asparagine:tRNA(Asn) ligase (AMP-forming) (EC 6.1.1.22), encoded by XAC1618 or MetaCyc_GH55_1618_MONOMER. KEGG R03648.
- H(+) + diphosphate(3-) + AMP + L-isoleucyl-tRNA(Ile) <=> L-isoleucine zwitterion + ATP + tRNA(Ile) in the intracellular. L-Isoleucine:tRNA(Ile) ligase (AMP-forming) (EC 6.1.1.5), encoded by XAC1254 or MetaCyc_GH55_1254_MONOMER. KEGG R03656.
- H(+) + diphosphate(3-) + AMP + L-histidyl-tRNA(His) <=> L-histidine zwitterion + ATP + tRNA(His) in the intracellular. L-Histidine:tRNA(His) ligase (AMP-forming) (EC 6.1.1.21), encoded by XAC1826 or MetaCyc_GH55_1826_MONOMER. KEGG R03655.
- H(+) + diphosphate(3-) + AMP + L-phenylalanyl-tRNA(Phe) <=> ATP + tRNA(Phe) + L-phenylalanine in the intracellular. L-Phenylalanine:tRNA(Ala) ligase (AMP-forming) (EC 6.1.1.20), encoded by XAC2589 or XAC2590 or MetaCyc_GH55_2589_MONOMER or MetaCyc_GH55_2590_MONOMER. KEGG R03660.
- 2 H(+) + diphosphate(3-) + AMP + Arg-tRNA(Arg) <=> ATP + L-argininium(1+) + tRNA(Arg) in the intracellular. L-Arginine:tRNA(Arg) ligase (AMP-forming) (EC 6.1.1.19), encoded by XAC3916 or MetaCyc_GH55_3916_MONOMER. KEGG R03646.
- H(+) + diphosphate(3-) + AMP + glycyl-tRNA(Gly) <=> glycine + ATP + tRNA(Gly) in the intracellular. glycine:tRNA(Gly) ligase (AMP-forming) (EC 6.1.1.14), encoded by XAC4210 or XAC4211 or MetaCyc_GH55_4210_MONOMER or MetaCyc_GH55_4211_MONOMER. KEGG R03654.
- ATP + L-aspartate(1-) + tRNA(Asp) <=> diphosphate(3-) + AMP + L-aspartyl-tRNA(Asn) in the intracellular. L-Aspartate:tRNA(Asp) ligase (AMP-forming) (EC 6.1.1.12, 6.1.1.23), encoded by XAC3154 or MetaCyc_GH55_3154_MONOMER. KEGG R05577.
- H(+) + diphosphate(3-) + AMP + L-seryl-tRNA(Ser) <=> ATP + L-serine + tRNA(Ser) in the intracellular. L-Serine:tRNA(Ser) ligase (AMP-forming) (EC 6.1.1.11), encoded by XAC1653 or MetaCyc_GH55_1653_MONOMER. KEGG R03662.
- H(+) + ATP + L-serine + tRNA(Sec) <=> diphosphate(3-) + AMP + L-seryl-tRNA(Sec) in the intracellular. L-serine:tRNASec ligase (AMP-forming) (EC 6.1.1.11), encoded by XAC1653 or MetaCyc_GH55_1653_MONOMER. KEGG R08218.
- H(+) + diphosphate(3-) + AMP + L-valyl-tRNA(Val) <=> L-valine zwitterion + ATP + tRNA(Val) in the intracellular. L-Valine:tRNAVal ligase (AMP-forming) (EC 6.1.1.9), encoded by XAC3559 or MetaCyc_GH55_3559_MONOMER. KEGG R03665.
- H(+) + diphosphate(3-) + AMP + Ala-tRNA(Ala) <=> ATP + L-alanine zwitterion + tRNA(Ala) in the intracellular. L-Alanine:tRNA(Ala) ligase (AMP-forming) (EC 6.1.1.7), encoded by XAC1742 or MetaCyc_GH55_1742_MONOMER. KEGG R03038.
- H(+) + ATP + L-lysinium(1+) + MNXM95609 <=> diphosphate(3-) + AMP + L-lysyl-tRNA(Lys) in the intracellular. L-Lysine:tRNALys ligase (AMP-forming) (EC 6.1.1.6), encoded by XAC1628 or XAC1876 or MetaCyc_GH55_1628_MONOMER or MetaCyc_GH55_1876_MONOMER. KEGG R03658.
- H(+) + diphosphate(3-) + AMP + Leu-tRNA(Leu) <=> L-leucine zwitterion + ATP + tRNA(Leu) in the intracellular. L-Leucine:tRNA(Leu) ligase (AMP-forming) (EC 6.1.1.4), encoded by XAC2781 or MetaCyc_GH55_2781_MONOMER. KEGG R03657.
- H(+) + diphosphate(3-) + AMP + L-threonyl-tRNA(Thr) <=> L-threonine zwitterion + ATP + tRNA(Thr) in the intracellular. L-Threonine:tRNA(Thr) ligase (AMP-forming) (EC 6.1.1.3), encoded by XAC2594 or MetaCyc_GH55_2594_MONOMER. KEGG R03663.
- H(+) + diphosphate(3-) + AMP + L-tryptophyl-tRNA(Trp) <=> ATP + tRNA(Trp) + L-tryptophan zwitterion in the intracellular. L-Tryptophan -tRNA(Trp) ligase (AMP-forming) (EC 6.1.1.2), encoded by XAC4006 or MetaCyc_GH55_4006_MONOMER. KEGG R03664.
- H(+) + diphosphate(3-) + AMP + L-tyrosyl-tRNA(Tyr) <=> ATP + L-tyrosine zwitterion + tRNA(Tyr) in the intracellular. L-Tyrosine:tRNA(Tyr) ligase (AMP-forming) (EC 6.1.1.1), encoded by XAC3897 or MetaCyc_GH55_3897_MONOMER. KEGG R02918.
- H(+) + diphosphate(3-) + AMP + L-prolyl-tRNA(Pro) <=> L-proline + ATP + tRNA(Pro) in the intracellular. L-proline:tRNA(Pro) ligase (AMP-forming) (EC 6.1.1.15), encoded by XAC3567 or MetaCyc_GH55_3567_MONOMER. KEGG R03661.

Genes: XAC3800, XAC2847, MetaCyc_GH55_2847_MONOMER, XAC1254, MetaCyc_GH55_1254_MONOMER, XAC1618, MetaCyc_GH55_1618_MONOMER, XAC1826, MetaCyc_GH55_1826_MONOMER, XAC2589, XAC2590, MetaCyc_GH55_2589_MONOMER, MetaCyc_GH55_2590_MONOMER, XAC3916, MetaCyc_GH55_3916_MONOMER, XAC0893, MetaCyc_GH55_893_MONOMER, XAC2354, MetaCyc_GH55_2354_MONOMER, XAC4210, XAC4211, MetaCyc_GH55_4210_MONOMER, MetaCyc_GH55_4211_MONOMER, XAC3154, MetaCyc_GH55_3154_MONOMER, XAC1653, MetaCyc_GH55_1653_MONOMER, XAC1386, MetaCyc_GH55_1386_MONOMER, XAC3559, MetaCyc_GH55_3559_MONOMER, XAC1742, MetaCyc_GH55_1742_MONOMER, XAC1628, XAC1876, MetaCyc_GH55_1628_MONOMER, MetaCyc_GH55_1876_MONOMER, XAC2781, MetaCyc_GH55_2781_MONOMER, XAC2594, MetaCyc_GH55_2594_MONOMER, XAC4006, MetaCyc_GH55_4006_MONOMER, XAC3897, MetaCyc_GH55_3897_MONOMER, XAC3567, MetaCyc_GH55_3567_MONOMER, XAC0306